biotin biosynthesis I in an organism or community that the file does not name
Subsystem of E_coli_KTE31_388739.3_gf_def (MGXlab/DNNGIOR), a genome-scale metabolic model of an organism or community that the file does not name. It holds 9 reactions.
The model file names no subsystems; reactions are grouped by the subsystem or pathway that their identifiers have in BiGG, VMH, KEGG or MetaCyc, so a group may be only a fragment of its pathway.

1. RXN-11482, EC 1.3.1.10
   Enoylpimeloyl-ACP-methyl-esters + NADPH + H+ ⇌ O-[S-(6-methoxycarbonylhexanoyl)pantetheine-4'-phosphoryl]-L-serine(1-) residue + NADP  (cytosol)

2. rxn41452_c0, EC 2.1.1.197
   S-Adenosyl-L-methionine + Malonyl-acyl-carrierprotein- ⇌ S-Adenosyl-homocysteine + Malonyl-acp-methyl-ester  (cytosol)

3. rxn47768_c0
   Malonyl-acp-methyl-ester + Malonyl-acyl-carrierprotein- ⇌ 3-Ketoglutaryl-ACP-methyl-ester + CO2 + ACP  (cytosol)

4. 3-oxo-glutaryl-[acp] methyl ester reductase, EC 1.1.1.100
   3-Ketoglutaryl-ACP-methyl-ester + NADPH + H+ ⇌ 3-Hydroxyglutaryl-ACP-methyl-ester + NADP  (cytosol)

5. RXN-11477, EC 4.2.1.59
   3-Hydroxyglutaryl-ACP-methyl-ester → H2O + Enoylglutaryl-ACP-methyl-esters  (cytosol)

6. RXN-11478, EC 1.3.1.10
   Enoylglutaryl-ACP-methyl-esters + NADPH + H+ ⇌ Glutaryl-ACP-methyl-esters + NADP  (cytosol)

7. RXN-11479, EC 2.3.1.41
   Malonyl-acyl-carrierprotein- + Glutaryl-ACP-methyl-esters → 3-Ketopimeloyl-ACP-methyl-esters + CO2 + ACP  (cytosol)

8. 3-oxo-pimeloyl-[acp] methyl ester reductase, EC 1.1.1.100
   3-Ketopimeloyl-ACP-methyl-esters + NADPH + H+ ⇌ 3-hydroxypimeloyl-ACP-methyl-esters + NADP  (cytosol)

9. bioB, EC 2.8.1.6
   Dethiobiotin + 2 S-Adenosyl-L-methionine + L-Cysteine → L-Alanine + 2 L-Methionine + BIOT + 2 5'-Deoxyadenosine  (cytosol)